Citrate cycle (TCA cycle) in Saccharomyces cerevisiae S288C
Subsystem of The Consensus Genome-Scale Metabolic Model of Yeast (hongzhonglu/digital_cell_course), a genome-scale metabolic model of Saccharomyces cerevisiae S288C. It holds 9 reactions and 15 genes.

1. fumarase, cytoplasmic (r_0452), EC 4.2.1.2
   fumarate + H2O ⇌ (S)-malate  (cytoplasm)
   Genes: FUM1
   Evidence: PMID 11585823, 20231875

2. malate dehydrogenase, cytoplasmic (r_0714), EC 1.1.1.37
   (S)-malate + NAD ⇌ H+ + NADH + oxaloacetate  (cytoplasm)
   Genes: MDH2
   Evidence: PMID 11914276

3. isocitrate dehydrogenase (NAD+) (r_0658), EC 1.1.1.41
   isocitrate + NAD → 2-oxoglutarate + carbon dioxide + NADH  (mitochondrion)
   Genes: IDH1 and IDH2
   Evidence: PMID 1644826

4. isocitrate dehydrogenase (r_2131), EC 1.1.1.42
   isocitrate + NADP(+) → 2-oxoglutarate + carbon dioxide + NADPH  (mitochondrion)
   Genes: IDP1
   Evidence: PMID 1989987, 8099357

5. citrate synthase (r_0300), EC 2.3.3.1
   acetyl-CoA + H2O + oxaloacetate → citrate + coenzyme A + H+  (mitochondrion)
   Genes: CIT1 or CIT3
   Evidence: PMID 9140965

6. fumarase (r_0451), EC 4.2.1.2
   fumarate + H2O ⇌ (S)-malate  (mitochondrion)
   Genes: FUM1
   Evidence: PMID 9627400

7. malate dehydrogenase (r_0713), EC 1.1.1.37
   (S)-malate + NAD ⇌ H+ + NADH + oxaloacetate  (mitochondrion)
   Genes: MDH1
   Evidence: PMID 9175438

8. fumarate reductase (r_0454), EC 1.3.1.6
   FADH2 + fumarate ⇌ FAD + H+ + succinate  (mitochondrion)
   Genes: FRD1
   Evidence: PMID 22672422, 8946166, 9587404
   Note: model.S(606,350) curated (PR #222)

9. succinate dehydrogenase (ubiquinone-6) (r_1021), EC 1.3.5.1
   succinate + ubiquinone-6 ⇌ fumarate + ubiquinol-6  (mitochondrion)
   Genes: (SDH4 and SDH9 and SDH3 and SDH2) or (SDH4 and SDH3 and SDH1 and SDH2) or (SHH4 and SDH9 and SDH3 and SDH2)
   Evidence: PMID 9929002

Genes: CIT1, CIT3, FUM1, FRD1, IDH1, IDH2, MDH1, MDH2, SDH4, SDH9, SDH3, SDH2, SDH1, SHH4, IDP1